Histidine metabolism in Escherichia coli KTE215
Subsystem of AGORA2 Escherichia coli KTE215, a genome-scale metabolic model of Escherichia coli KTE215, version 2.01. It holds 16 reactions and 18 genes.

- ATP + 5-Phospho-alpha-D-ribose 1-diphosphate → Diphosphate + 1-(5-Phosphoribosyl)-ATP in the cytosol. ATP phosphoribosyltransferase (EC 2.4.2.17), encoded by 1181761.3.2313_1.peg.
- H2O + 1-(5-Phosphoribosyl)-ATP → H+ + Diphosphate + 1-(5-Phosphoribosyl)-AMP in the cytosol. phosphoribosyl-ATP pyrophosphatase (EC 3.6.1.31), encoded by 1181761.3.2320_5_4.peg.
- H2O + 1-(5-Phosphoribosyl)-AMP → 1-(5-Phosphoribosyl)-5-[(5-phosphoribosylamino)methylideneamino]imidazole-4-carboxamide in the cytosol. phosphoribosyl-AMP cyclohydrolase (EC 3.5.4.19), encoded by 1181761.3.2320_5_4.peg.
- 1-(5-Phosphoribosyl)-5-[(5-phosphoribosylamino)methylideneamino]imidazole-4-carboxamide ⇌ 5-[(5-phospho-1-deoxyribulos-1-ylamino)methylideneamino]-1-(5-phosphoribosyl)imidazole-4-carboxamide in the cytosol. 1-(5-phosphoribosyl)-5-[(5-phosphoribosylamino)methylideneamino)imidazole-4-carboxamide isomerase (EC 5.3.1.16), encoded by 1181761.3.2318_6.peg.
- L-glutamine + 5-[(5-phospho-1-deoxyribulos-1-ylamino)methylideneamino]-1-(5-phosphoribosyl)imidazole-4-carboxamide → 5-Amino-1-(5-Phospho-D-ribosyl)imidazole-4-carboxamide + D-erythro-1-(Imidazol-4-yl)glycerol 3-phosphate + L-glutamate + H+ in the cytosol. Imidazole-glycerol-3-phosphate synthase (EC 2.4.2.-), encoded by 1181761.3.2317_7.peg.
- D-erythro-1-(Imidazol-4-yl)glycerol 3-phosphate → H2O + 3-(Imidazol-4-yl)-2-oxopropyl phosphate in the cytosol. imidazoleglycerol-phosphate dehydratase (EC 4.2.1.19), encoded by 1181761.3.2316_11_8.peg.
- 2-Oxoglutarate + L-Histidinol phosphate ⇌ L-glutamate + 3-(Imidazol-4-yl)-2-oxopropyl phosphate in the cytosol. Histidinol-phosphate aminotransferase (EC 2.6.1.9), encoded by 1181761.3.2315_9.peg.
- N-Formimidoyl-L-glutamate + H2O + H+ → Formamide + L-glutamate in the cytosol. formimidoylglutamase (EC 3.5.3.8), encoded by A175_RS01810.
- H2O + L-Histidinol phosphate → L-Histidinol + phosphate in the cytosol. histidinol-phosphatase (EC 3.1.3.15), encoded by 1181761.3.2316_11_8.peg.
- H2O + L-Histidinol + 2 NAD+ → 3 H+ + L-histidine + 2 NADH in the cytosol. histidinol dehydrogenase (EC 1.1.1.23), encoded by 1181761.3.2314_15.peg.
- H+ + L-histidine → CO2 + Histamine in the cytosol. Histidine Decarboxylase (EC 4.1.1.22, 4.1.1.28), encoded by A175_RS02060 or WP_001005579.1.
- L-Histidinol + NAD+ ⇌ H+ + L-Histidinal + NADH in the cytosol. L-histidinol:NAD+ oxidoreductase, encoded by (WP_001350335.1 or A175_RS12115) or (A175_RS12115 or WP_001350335.1).
- H2O + L-Histidinal + NAD+ → 2 H+ + L-histidine + NADH in the cytosol. L-histidinal:NAD+ oxidoreductase, encoded by (A175_RS12115 or WP_001350335.1) or (WP_001350335.1 or A175_RS12115).
- H2O + imidazole-4-acetaldehyde + NAD+ → 2 H+ + imidazol-4-ylacetate + NADH in the cytosol. Imidazole Acetaldeyde Dehydrogenase (EC 1.2.1.3), encoded by WP_000153502.1 or WP_001075697.1 or WP_000115980.1 or WP_000183974.1.
- H2O + Indole-3-acetamide → indole-3-acetate + Ammonium in the cytosol. iad[c] amidohydrolase (EC 3.5.1.4), encoded by A175_RS21020.
- H2O + N-Formyl-L-aspartate ⇌ L-aspartate + Formate in the cytosol. N-Formyl-L-aspartate amidohydrolase, encoded by A175_RS13735.